Galactose metabolism in Lactiplantibacillus plantarum
Subsystem of Lactobacillus plantarum strain DietG20.2.2_EE (Tjmoutinho/Lactobacillus), a genome-scale metabolic model of Lactiplantibacillus plantarum. It holds 16 reactions and 20 genes.
The model file names no subsystems; reactions are grouped by the subsystem or pathway that their identifiers have in BiGG, VMH, KEGG or MetaCyc, so a group may be only a fragment of its pathway.

1. UDPglucose 4-epimerase (rxn00214_c), EC 5.1.3.2
   UDP-glucose <=> UDP-galactose  (cytosol)
   Genes: 1590_._615_._peg_._1040 or 1590_._615_._peg_._2566 or 1590_._615_._peg_._2796

2. UDP-D-galactopyranose furanomutase (rxn00358_c), EC 5.4.99.9
   UDP-galactose <=> UDP-D-galacto-1,4-furanose  (cytosol)
   Genes: 1590_._615_._peg_._1230 or 1590_._615_._peg_._780

3. UTP:alpha-D-galactose-1-phosphate uridylyltransferase (rxn00355_c), EC 2.7.7.10
   UTP + D-Galactose 1-phosphate <=> PPi + UDP-galactose  (cytosol)
   Genes: 1590_._615_._peg_._244 or 1590_._615_._peg_._2565

4. D-Galactose 6-phosphate ketol-isomerase (rxn02318_c), EC 5.3.1.26
   6-Phospho-D-galactose <=> D-Tagatose 6-phosphate  (cytosol)
   Genes: 1590_._615_._peg_._2636

5. UTP:D-Tagatose 6-phosphate 1-phosphotransferase (rxn02316_c), EC 2.7.1.11
   UTP + D-Tagatose 6-phosphate <=> UDP + H+ + D-Tagatose 1,6-biphosphate  (cytosol)
   Genes: 1590_._615_._peg_._1721 or 1590_._615_._peg_._642

6. CTP:D-Tagatose 6-phosphate 1-phosphotransferase (rxn02315_c), EC 2.7.1.11
   CTP + D-Tagatose 6-phosphate <=> H+ + CDP + D-Tagatose 1,6-biphosphate  (cytosol)
   Genes: 1590_._615_._peg_._1721 or 1590_._615_._peg_._642

7. ATP:D-tagatose-6-phosphate 1-phosphotransferase (rxn02314_c), EC 2.7.1.11, 2.7.1.144, 2.7.1.56
   ATP + D-Tagatose 6-phosphate <=> ADP + H+ + D-Tagatose 1,6-biphosphate  (cytosol)
   Genes: 1590_._615_._peg_._1049 or 1590_._615_._peg_._160 or (1590_._615_._peg_._1721 or 1590_._615_._peg_._642) or 1590_._615_._peg_._2567

8. ITP:D-Tagatose 6-phosphate 1-phosphotransferase (rxn02317_c), EC 2.7.1.11
   ITP + D-Tagatose 6-phosphate <=> H+ + IDP + D-Tagatose 1,6-biphosphate  (cytosol)
   Genes: 1590_._615_._peg_._1721 or 1590_._615_._peg_._642

9. Galactitol-1-phosphate:NAD oxidoreductase (rxn03856_c), EC 1.1.1.-, 1.1.1.251
   NAD + Galactitol 1-phosphate <=> NADH + H+ + D-Tagatose 6-phosphate  (cytosol)
   Genes: 1590_._615_._peg_._2628 or 1590_._615_._peg_._2628

10. a-galactosidase (stachyose) (rxn02596_c), EC 3.2.1.22
   H2O + Stachyose => Galactose + Melitose  (cytosol)
   Genes: 1590_._615_._peg_._2570

11. melibiose galactohydrolase (rxn00817_c), EC 3.2.1.22
   H2O + Melibiose <=> D-Glucose + Galactose  (cytosol)
   Genes: 1590_._615_._peg_._2570

12. ATP:D-galactose 1-phosphotransferase (rxn00808_c), EC 2.7.1.6
   ATP + Galactose <=> ADP + H+ + D-Galactose 1-phosphate  (cytosol)
   Genes: 1590_._615_._peg_._2567

13. Raffinose galactohydrolase (rxn00818_c), EC 3.2.1.22
   H2O + Melitose => Sucrose + Galactose  (cytosol)
   Genes: 1590_._615_._peg_._2570

14. sucrose glucohydrolase (rxn00575_c), EC 3.2.1.10, 3.2.1.20, 3.2.1.48
   H2O + Sucrose => D-Glucose + D-Fructose  (cytosol)
   Genes: (1590_._615_._peg_._1401 or 1590_._615_._peg_._1404 or 1590_._615_._peg_._1419) or 1590_._615_._peg_._1622

15. 2-dehydro-3-deoxy-D-galactonate-6-phosphate D-glyceraldehyde-3-phosphate-lyase (pyruvate-forming) (rxn00783_c), EC 4.1.2.21, 4.1.2.55
   2-Dehydro-3-deoxy-D-galactonate 6-phosphate <=> Pyruvate + Glyceraldehyde3-phosphate  (cytosol)
   Genes: 1590_._615_._peg_._3307

16. rxn03838 (rxn03838_c), EC 3.2.1.22
   H2O + Manninotriose => Galactose + Melibiose  (cytosol)
   Genes: 1590_._615_._peg_._2570

Genes: 1590_._615_._peg_._1721, 1590_._615_._peg_._642, 1590_._615_._peg_._1049, 1590_._615_._peg_._160, 1590_._615_._peg_._2567, 1590_._615_._peg_._1040, 1590_._615_._peg_._2566, 1590_._615_._peg_._2796, 1590_._615_._peg_._1401, 1590_._615_._peg_._1404, 1590_._615_._peg_._1419, 1590_._615_._peg_._1622, 1590_._615_._peg_._1230, 1590_._615_._peg_._780, 1590_._615_._peg_._2636, 1590_._615_._peg_._2570, 1590_._615_._peg_._2628, 1590_._615_._peg_._244, 1590_._615_._peg_._2565, 1590_._615_._peg_._3307